Dioxin degradation - Mycolicibacterium neoaurum VKM Ac-1815D
KEGG pathway mne00621
Organism: Mycolicibacterium neoaurum VKM Ac-1815D (Prokaryotes > Bacteria > Actinomycetota > Mycolicibacterium)
The steps and any description are KEGG's general ones. This genome's genes are matched to them by orthology.
Class: Metabolism > Xenobiotics biodegradation and metabolism

Reactions
  2-Hydroxy-2,4-pentadienoate => 4-Hydroxy-2-oxopentanoate. 2-Hydroxy-2,4-pentadienoate + H2O <=> 4-Hydroxy-2-oxopentanoate (R02601, EC 4.2.1.80). Catalysed by 2-keto-4-pentenoate hydratase: D174_16940, D174_24275.
  4-Hydroxy-2-oxopentanoate => Pyruvate + Acetaldehyde. Acetaldehyde + Pyruvate <=> 4-Hydroxy-2-oxopentanoate (R00750, EC 4.1.3.39). Catalysed by 4-hydroxy 2-oxovalerate aldolase: D174_16930, D174_24265.
  Acetaldehyde => Acetyl-CoA. Acetaldehyde + CoA + NAD+ <=> Acetyl-CoA + NADH + H+ (R00228, EC 1.2.1.10). Catalysed by acetaldehyde dehydrogenase: D174_24270.
